Pathway: Peroxisome - Burkholderia mallei 6
KEGG pathway bmae04146
Organism: Burkholderia mallei 6 (Prokaryotes > Bacteria > Betaproteobacteria > Burkholderia)
The steps and any description are KEGG's general ones. This genome's genes are matched to them by orthology.
Class: Cellular Processes > Transport and catabolism

[Genes]
  DM78_15: coA-transferase III family protein [K01796; EC 5.1.99.4]
  DM78_1323: AMP-binding enzyme family protein [K01897; EC 6.2.1.3]
  DM78_230: AMP-binding enzyme family protein [K01897; EC 6.2.1.3]
  DM78_3194: AMP-binding enzyme family protein [K01897; EC 6.2.1.3]
  icd (DM78_860): isocitrate dehydrogenase, NADP-dependent [K00031; EC 1.1.1.42]
  DM78_3880: catalase family protein [K03781; EC 1.11.1.6]
  DM78_1290: copper/zinc superoxide dismutase family protein [K04565; EC 1.15.1.1]
  sodB (DM78_869): superoxide dismutase Fe [K04564; EC 1.15.1.1]
